MetaCyc:L-citrulline biosynthesis in an organism or community that the file does not name
Subsystem of Model Exported from COBRA Toolbox (emilpaulitz/PCM), a genome-scale metabolic model of an organism or community that the file does not name. It holds 7 reactions and 5 genes.

1. ATP:L-glutamate 5-phosphotransferase (R00239), EC 2.7.2.11
   Adenosine 5-triphosphate + Glutamate + 2 H+, proton -> Adenosine 5-diphosphate + L-gamma-glutamyl  (chloroplast)

2. L-glutamate-5-semialdehyde:NADP+ 5-oxidoreductase (phosphorylating) (R03313), EC 1.2.1.41
   NADPH + L-gamma-glutamyl -> NADP+ + Orthophosphate + H+, proton + L-glutamic  (chloroplast)

3. (spontaneous) (R03314)
   L-glutamic <-> H2O, water + H+, proton + (S)-1-pyrroline-5-carboxylate  (chloroplast)

4. L-glutamine amidohydrolase (R00256), EC 1.4.7.1, 2.6.1.85, 6.3.4.2, 6.3.5.5
   H2O, water + Glutamine -> Ammonia + Glutamate  (chloroplast)
   Genes: T459_09583 or T459_10397 or T459_24318 or lcl_AYRZ02000003.1_prot_PHT87477.1_2356

5. L-ornithine:2-oxo-acid aminotransferase (R00667), EC 2.6.1.13
   alpha-Ketoglutarate, 2-Oxoglutarate + L-Ornithine + H+, proton <-> Glutamate + L-glutamic  (chloroplast)
   Note: Evidence and GPR from Uniprot or BRENDA

6. L-arginine amidinohydrolase (R00551), EC 3.5.3.1
   H2O, water + L-Arginine <-> L-Ornithine + Urea  (chloroplast)
   Genes: lcl_AYRZ02000001.1_prot_PHT93600.1_1482
   Note: Imported from aragem model, gpr from Uniprot

7. Carbamoyl-phosphate:L-ornithine carbamoyltransferase (R01398), EC 2.1.3.3
   L-Ornithine + Carbamoyl phosphate <-> Orthophosphate + L-Citrulline  (chloroplast)

Genes: T459_09583, T459_10397, T459_24318, lcl_AYRZ02000003.1_prot_PHT87477.1_2356, lcl_AYRZ02000001.1_prot_PHT93600.1_1482